Exchange/demand reaction in Salmonella enterica subsp enterica serovar Newport str CVM 4176
Subsystem of AGORA2 Salmonella enterica subsp enterica serovar Newport str CVM 4176, a genome-scale metabolic model of Salmonella enterica subsp enterica serovar Newport str CVM 4176, version 2.01. It holds 230 reactions and 113 genes.

- ATP + H2O => ADP + H+ + phosphate in the cytosol. Demand for ATP, Cytosolic, no gene assigned.
- => DNA replication in the cytosol. DNA replication, encoded by unknown gene and (WP_000783703.1 or SEEN176_RS43495 or WP_000918865.1) and SEEN176_RS47230 and unknown gene and SEEN176_RS36375 and (WP_000290831.1 or SEEN176_RS26735 or SEEN176_RS42830) and unknown gene and SEEN176_RS28135 and SEEN176_RS29145 and (SEEN176_RS32470 or WP_001281271.1) and SEEN176_RS39480 and unknown genes and (SEEN176_RS36370 or WP_000059093.1) and SEEN176_RS43670 and unknown genes and SEEN176_RS31705 and SEEN176_RS48180 and SEEN176_RS30730 and SEEN176_RS26015 and SEEN176_RS43635 and (WP_000072047.1 or SEEN176_RS36385).
- => Protein biosynthesis in the cytosol. Protein biosynthesis, encoded by SEEN176_RS48520 and SEEN176_RS48445 and SEEN176_RS43070 and SEEN176_RS48415 and SEEN176_RS48385 and SEEN176_RS0124940 and SEEN176_RS33820 and SEEN176_RS48505 and SEEN176_RS40650 and SEEN176_RS48425 and SEEN176_RS48510 and SEEN176_RS48625 and SEEN176_RS42865 and SEEN176_RS27695 and (SEEN176_RS28070 or SEEN176_RS48495) and SEEN176_RS27390 and SEEN176_RS48405 and SEEN176_RS48435 and SEEN176_RS28385 and unknown gene and SEEN176_RS38835 and SEEN176_RS48410 and SEEN176_RS43500 and (SEEN176_RS0125745 or SEEN176_RS28065) and SEEN176_RS48460 and SEEN176_RS48420 and SEEN176_RS48455 and SEEN176_RS48430 and SEEN176_RS38830 and SEEN176_RS43170 and SEEN176_RS35445 and SEEN176_RS48465 and SEEN176_RS42870 and SEEN176_RS42010 and SEEN176_RS39530 and SEEN176_RS29155 and SEEN176_RS44345 and SEEN176_RS38285 and SEEN176_RS48500 and SEEN176_RS38840 and SEEN176_RS34360 and SEEN176_RS48395 and SEEN176_RS36655 and SEEN176_RS47205 and SEEN176_RS48390 and SEEN176_RS43065 and SEEN176_RS48400 and SEEN176_RS26295 and SEEN176_RS48475 and SEEN176_RS47305 and SEEN176_RS38825 and SEEN176_RS33815 and SEEN176_RS48485 and unknown gene and SEEN176_RS48440 and SEEN176_RS48470 and (SEEN176_RS33005 or SEEN176_RS41470) and SEEN176_RS31770 and SEEN176_RS27385 and SEEN176_RS38845 and SEEN176_RS0125590 and unknown gene and SEEN176_RS27375 and SEEN176_RS48620 and SEEN176_RS35440 and SEEN176_RS40475 and SEEN176_RS36615 and SEEN176_RS48450 and SEEN176_RS45370 and (SEEN176_RS48555 or WP_001285165.1) and SEEN176_RS26310 and SEEN176_RS42005 and unknown gene and SEEN176_RS48630 and SEEN176_RS32670 and SEEN176_RS48480 and SEEN176_RS37855.
- => RNA transcription in the cytosol. RNA transcription, encoded by (SEEN176_RS43490 or WP_001120159.1) and SEEN176_RS34650 and unknown gene and (SEEN176_RS43150 or WP_001031038.1) and SEEN176_RS31950 and SEEN176_RS48515 and (SEEN176_RS36365 or WP_000239725.1) and SEEN176_RS48635 and SEEN176_RS43525 and unknown gene and SEEN176_RS26305 and SEEN176_RS48640 and unknown gene.
Boundary reactions, cytosol, leaves the system: 4-Hydroxy-benzyl alcohol; 5-deoxyribose; 5-Methylthio-D-ribose; S-Adenosyl-4-methylthio-2-oxobutanoate; Hydroquinone; Sodium; Biotin; 5-Deoxyadenosine; [ThiS protein].
Boundary reactions, cytosol, both ways: 4,5-dihydroxy-2,3-pentanedione; Produced biomass; Peptidoglycan polymer (n-1 subunits); 5,6-Dimethylbenzimidazole; Sulfur; Thiocarboxy-[ThiS protein].
Boundary reactions, extracellular space, both ways: (S)-propane-1,2-diol; 1,5-Diaminopentane; 2-Dehydro-3-deoxy-D-gluconate; 2-Demethylmenaquinone 8; (3,4-dihydroxyphenyl)acetate; L-dopa; 3-Hydroxyphenylacetate; 4-Aminobutanoate; (4-hydroxyphenyl)acetaldehyde; 5-Aminosalicylic Acid (Mesalamine); 5-Fluorouracil; 7-Aminoclonazepam; chenodeoxycholate; Acetate; N-Acetyl-5-Aminosalicylic Acid; Acetaldehyde; N-acetyl-D-glucosamine; N-Acetylisoniazid; N-acetylneuraminate; Adenine; Adenosine; Adenosylcobalamin; 2-Oxoglutarate; D-alanine; L-alanine; L-alanyl-L-aspartate; L-alanyl-L-glutamine; L-alanyl-L-glutamate; L-alanylglycine; L-alanyl-L-histidine; L-alanyl-L-leucine; L-alanyl-L-threonine; Allantoin; 7-Amino Nitrozepam; D-Arabinose; L-arabinose; Arabinotriose; Arbutin; L-arginine; L-aspartate; (R)-3-hydroxybutyrate; benzoate; Benzamide; calcium(2+); Cob(I)alamin; Cob(II)alamin; Cadmium; L-cysteinylglycine; Chloramphenicol; Cholate; Citrate; Chloride; Carbon dioxide; Co2+; L-Carnitine; cytosine; crotonobetaine; Cu2+; L-cysteine; Cytidine; Clonazepam; 2-deoxyadenosine; deoxycholic acid; Deoxycytidine; Gemcitabine; 2,2-Difluorodeoxyuridine; glycochenodeoxycholate; Deoxyguanosine; 5,6-Dihydro-5-fluorouracil; Deoxyinosine; Dimethyl sulfide; Dimethyl sulfoxide; Dopamine; 2-deoxy-D-ribose; Deoxyuridine; Ethanolamine; Ethanol; 5-Fluorocytosine; Fe2+; Fe3+; Ferrichrome; Formate; D-Fructose; L-Fucose 1-phosphate; L-fucose; Fumarate; D-Glucose 6-phosphate; D-Galactose; D-Galactarate; D-Galactonate; galactitol; D-Galacturonate; D-Glucosamine; gamma-butyrobetaine; glycolaldehyde; glycocholate; D-glucose; D-gluconate; D-glucarate(2-); D-glucuronate; L-glutamine; L-glutamate; Glycine; Glycyl-L-asparagine; Glycyl-L-aspartate; glycine betaine; Glycerol; Glycerol 3-phosphate; Gly-Cys; Glycyl-L-glutamine; Glycyl-L-glutamate; Glycylleucine; Glycyl-L-methionine; Glycylphenylalanine; Glycylproline; Glycyl-L-tyrosine; Guanosine; proton; Water; Hydrogen sulfide; Hexadecanoate (n-C16:0); Hg2+; L-histidine; Hypoxanthine; L-Idonate; L-isoleucine; Inosine; Isoniazid; potassium; D-lactate; L-lactate; L-leucine; L-lysine; L-malate; Maltose; Maltohexaose; maltotriose; D-Mannose; D-Mannose 6-phosphate; mannotriose (beta-1,4); Melibiose; methanol; D-Methionine; L-methionine; L-methionyl-L-alanine; L-methionine-R-sulfoxide; L-Methionine Sulfoxide; magnesium; Mn2+; D-Mannitol.
Boundary reactions, extracellular space, both ways: Menaquinone 8; Sodium; Nitrosochloramphenicol; Ammonium; nickel; NMN; Nitrite; Nitrate; Nitrazepam, Benzalin, Neozepam; O2; Oxaloacetate; octadecanoate (n-C18:0); Ornithine; oxalate(2-); Lead; p-Cresol; L-phenylalanine; Protoheme; hydrogenphosphate; Pimelate; (R)-Pantothenate; Propionate; Diphosphate; Phenylpropanoate; L-proline; Putrescine; Pyruvate; D-ribose; L-Rhamnose; Salicin; D-glucitol; selenate; selenite; D-serine; L-serine; Siroheme; sulfate; Spermidine; Succinate; Sucrose; Taurine; taurocholate; taurochenodeoxycholate; Taurodeoxycholic acid; Thiamin; L-threonine; Thymidine; trimethylamine; Trimethylamine N-oxide; Trehalose; L-tryptophan; thiosulfate(2-); tetradecanoate (n-C14:0); L-tyrosine; uracil; Uridine; L-valine; Xanthine; xanthosine; aldehydo-D-xylose; Zinc.